469618.10 (emmamglass/PATHGENN): Exchange and demand reactions
Organism: Fusobacterium varium ATCC 27725
49 reactions.

Boundary reactions, extracellular, both ways: Fe2+; Folate; L-Histidine; Thyminose; L-Alanine; Riboflavin; L-Valine; Pyridoxol; L-Glutamate; Trithionate; BIOT; Cytidine; L-Methionine; L-Leucine; Cl-; PAN; K+; Citrulline; Mn2+; L-Tryptophan; L-Phenylalanine; Phosphate; Na+; Nicotinamide; L-Cysteine; Thiamin; Co2+; Oxaloacetate; Citrate; Adenosine; L-Tyrosine; Mg; Ca2+; L-Proline; H+; H2O; Nitrite; Menaquinol 8; L-Arginine; L-Asparagine; L-Aspartate; L-Glutamine; Glycine; L-Isoleucine; L-Lysine; L-Serine; L-Threonine; D-Glucose.
Boundary reactions, cytosol, leaves the system: Biomass.